Pyruvate metabolism in Rhodotorula toruloides NP11
Subsystem of Rhodosporidium toruloides-GEM_v1.3.0 (ranaabarghout/kinGEMs), a genome-scale metabolic model of Rhodotorula toruloides NP11. It holds 54 reactions and 43 genes.
The model file names no subsystems; reactions are grouped by the subsystem or pathway that their identifiers have in BiGG, VMH, KEGG or MetaCyc, so a group may be only a fragment of its pathway.

1. acetyl-CoA synthetase nuclear, EC 6.2.1.1
   acetate + ATP + CoA → acetyl-CoA + AMP + diphosphate  (nucleus)
   Genes: RHTO_08027
   Rhea 23176; KEGG R00235; MetaNetX MNXR95413
   Note: Included by getModelFromHomology

2. homocitrate synthase, EC 2.3.3.14
   2-oxoglutarate + acetyl-CoA + H2O → CoA + H+ + homocitrate  (nucleus)
   Genes: RHTO_06979
   Rhea 12929; KEGG R00271; MetaNetX MNXR106445;MNXR141692
   Note: Included by getModelFromHomology

3. aldehyde dehydrogenase (acetylaldehyde, NAD), EC 1.2.1.5
   acetaldehyde + H2O + NAD → acetate + 2 H+ + NADH  (mitochondrion)
   Genes: RHTO_02062 or RHTO_04310 or RHTO_04425 or RHTO_05838
   Rhea 25294; KEGG R00710; MetaNetX MNXR95749
   Note: Included by getModelFromHomology

4. acetyl-CoA synthetase, EC 6.2.1.1
   acetate + ATP + CoA → acetyl-CoA + AMP + diphosphate  (mitochondrion)
   Genes: RHTO_08027
   Rhea 23176; KEGG R00235; MetaNetX MNXR95413
   Note: Included by getModelFromHomology

5. 2-isopropylmalate synthase, EC 2.3.3.13
   3-methyl-2-oxobutanoate + acetyl-CoA + H2O → 2-isopropylmalate + CoA + H+  (mitochondrion)
   Genes: RHTO_03109
   Rhea 21524; KEGG R01213; MetaNetX MNXR100879;MNXR132738
   Note: Included by getModelFromHomology

6. acetyl-CoA C-acetyltransferase, EC 2.3.1.9
   2 acetyl-CoA → acetoacetyl-CoA + CoA  (mitochondrion)
   Genes: RHTO_02048
   Rhea 21036; KEGG R00238; MetaNetX MNXR95194
   Note: Included by getModelFromHomology

7. acetyl-Coa carboxylase, EC 6.3.4.14, 6.4.1.2
   acetyl-CoA + ATP + bicarbonate → ADP + H+ + malonyl-CoA + phosphate  (mitochondrion)
   Genes: RHTO_02004
   Rhea 11308; KEGG R00742; MetaNetX MNXR95219
   Note: Included by getModelFromHomology

8. acetyl-CoA hydrolase, EC 3.1.2.1
   acetyl-CoA + H2O → acetate + CoA + H+  (mitochondrion)
   Genes: RHTO_07106
   Rhea 20289; KEGG R00227; MetaNetX MNXR95363
   Note: Included by getModelFromHomology

9. succinyl-CoA:acetate CoA transferase, EC 3.1.2.1
   acetate + succinyl-CoA → acetyl-CoA + succinate  (mitochondrion)
   Genes: RHTO_07106
   Rhea 35711; KEGG R10343; MetaNetX MNXR104636
   Note: Included by getModelFromHomology

10. homocitrate synthase, EC 2.3.3.14
   2-oxoglutarate + acetyl-CoA + H2O → CoA + H+ + homocitrate  (mitochondrion)
   Genes: RHTO_06979
   Rhea 12929; KEGG R00271; MetaNetX MNXR106445;MNXR141692
   Note: Included by getModelFromHomology

11. aldehyde dehydrogenase (acetylaldehyde, NADP), EC 1.2.1.5
   acetaldehyde + H2O + NADP(+) → acetate + 2 H+ + NADPH  (mitochondrion)
   Genes: RHTO_02062 or RHTO_04310 or RHTO_04425 or RHTO_05838
   Rhea 25298; KEGG R00711; MetaNetX MNXR95750
   Note: Included by getModelFromHomology

12. aldehyde dehydrogenase (indole-3-acetaldehyde, NAD), EC 1.2.1.5
   H2O + indol-3-ylacetaldehyde + NAD → 2 H+ + indole-3-acetate + NADH  (mitochondrion)
   Genes: RHTO_02062 or RHTO_04310 or RHTO_04425 or RHTO_05838
   Rhea 30867; KEGG R02678; MetaNetX MNXR95744
   Note: Included by getModelFromHomology

13. aldehyde dehydrogenase (indole-3-acetaldehyde, NADP), EC 1.2.1.5
   H2O + indol-3-ylacetaldehyde + NADP(+) → 2 H+ + indole-3-acetate + NADPH  (mitochondrion)
   Genes: RHTO_02062 or RHTO_04310 or RHTO_04425 or RHTO_05838
   MetaNetX MNXR95746
   Note: Included by getModelFromHomology

14. Aminobutyraldehyde dehydrogenase, EC 1.2.1.5
   4-aminobutanal + H2O + NAD → gamma-aminobutyrate + 2 H+ + NADH  (mitochondrion)
   Genes: RHTO_02062 or RHTO_04310 or RHTO_04425 or RHTO_05838
   Rhea 19105; KEGG R02549; MetaNetX MNXR95191
   Note: Included by getModelFromHomology

15. fumarase, EC 4.2.1.2
   fumarate + H2O → (S)-malate  (mitochondrion)
   Genes: RHTO_05746
   Rhea 12460; KEGG R01082; MetaNetX MNXR99705
   Note: Included by getModelFromHomology

16. malate dehydrogenase, EC 1.1.1.37
   (S)-malate + NAD → H+ + NADH + oxaloacetate  (mitochondrion)
   Genes: RHTO_04363
   Rhea 21432; KEGG R00342; MetaNetX MNXR101439
   Note: Included by getModelFromHomology

17. malic enzyme (NAD), EC 1.1.1.38
   (S)-malate + NAD → CO2 + NADH + pyruvate  (mitochondrion)
   Genes: RHTO_07218
   Rhea 12653; KEGG R00214; MetaNetX MNXR101446
   Note: Included by getModelFromHomology

18. pyruvate dehydrogenase, EC 1.2.4.1, 1.8.1.4, 2.3.1.12
   CoA + NAD + pyruvate → acetyl-CoA + CO2 + NADH  (mitochondrion)
   Genes: RHTO_07250 and RHTO_01852 and RHTO_07893 and RHTO_01754 and RHTO_03543
   Rhea 28042; KEGG R00209; MetaNetX MNXR102425
   Note: Included by getModelFromHomology

19. malic enzyme (NADP), EC 1.1.1.38
   (S)-malate + NADP(+) → CO2 + NADPH + pyruvate  (mitochondrion)
   Genes: RHTO_07218
   Rhea 18253; KEGG R00216; MetaNetX MNXR101443
   Note: Included by getModelFromHomology

20. fumarase, cytoplasmic, EC 4.2.1.2
   fumarate + H2O → (S)-malate  (cytoplasm)
   Genes: RHTO_05746
   Rhea 12460; KEGG R01082; MetaNetX MNXR99705
   Note: Included by getModelFromHomology

21. malate dehydrogenase, cytoplasmic, EC 1.1.1.37
   (S)-malate + NAD → H+ + NADH + oxaloacetate  (cytoplasm)
   Genes: RHTO_03745
   Rhea 21432; KEGG R00342; MetaNetX MNXR101439
   Note: Included by getModelFromHomology

22. phosphoenolpyruvate carboxykinase, EC 4.1.1.49
   ATP + oxaloacetate → ADP + CO2 + phosphoenolpyruvate  (cytoplasm)
   Genes: RHTO_07480
   Rhea 18617; KEGG R00341; MetaNetX MNXR103099
   Note: Included by getModelFromHomology

23. pyruvate kinase, EC 2.7.1.40
   ADP + H+ + phosphoenolpyruvate → ATP + pyruvate  (cytoplasm)
   Genes: RHTO_01610
   Rhea 18157; KEGG R00200; MetaNetX MNXR103371
   Note: Included by getModelFromHomology

24. pyruvate carboxylase, EC 6.4.1.1
   ATP + bicarbonate + pyruvate → ADP + H+ + oxaloacetate + phosphate  (cytoplasm)
   Genes: RHTO_01350 or RHTO_01732 or RHTO_02628
   Rhea 20844; KEGG R00344; MetaNetX MNXR102391
   Note: Included by getModelFromHomology

25. oxaloacetate carboxy-lyase (pyruvate-forming), EC 4.1.3.17, 4.1.1.3
   H+ + oxaloacetate → CO2 + pyruvate  (cytoplasm)
   Genes: RHTO_03212
   Rhea 15641; KEGG R00217; MetaNetX MNXR102097
   Note: Included by getModelFromHomology

26. malic enzyme (NADP) cytoplasmic, EC 1.1.1.40
   (S)-malate + NADP(+) → CO2 + NADPH + pyruvate  (cytoplasm)
   Genes: RHTO_03795
   Rhea 18253; KEGG R00216; MetaNetX MNXR101443

27. glycine cleavage system, EC 1.4.4.2, 1.8.1.4, 2.1.2.10
   L-glycine + NAD + THF → 5,10-methylenetetrahydrofolate + ammonium + CO2 + NADH  (mitochondrion)
   Genes: RHTO_02808 and RHTO_01709 and RHTO_07893 and RHTO_06925
   Rhea 27758; MetaNetX MNXR100330
   Note: Included by getModelFromHomology

28. hydroxyacylglutathione hydrolase, EC 3.1.2.6
   (R)-S-lactoylglutathione + H2O → (R)-lactate + glutathione + H+  (mitochondrion)
   Genes: RHTO_00838
   Rhea 25245; KEGG R01736; MetaNetX MNXR100353
   Note: Included by getModelFromHomology

29. (R)-lactate:ferricytochrome-c 2-oxidoreductase, EC 1.1.2.4, 1.1.99.-
   (R)-lactate + 2 ferricytochrome c → 2 ferrocytochrome c + pyruvate  (mitochondrion)
   Genes: RHTO_02645 and RHTO_05208
   KEGG R00197;R00198; MetaNetX MNXR138960;MNXR142530
   Note: Included by getModelFromHomology

30. L-lactaldehyde:NADP+ 1-oxidoreductase, EC 1.1.1.-, 1.1.1.21, 1.1.1.265, 1.1.1.283
   H+ + methylglyoxal + NADPH → (S)-lactaldehyde + NADP(+)  (cytoplasm)
   Genes: RHTO_00641 or RHTO_03406 or RHTO_03963
   Rhea 21748; KEGG R02260; MetaNetX MNXR101010
   Note: Included by getModelFromHomology

31. lactaldehyde dehydrogenase
   (S)-lactaldehyde + H2O + NAD → (S)-lactate + 2 H+ + NADH  (cytoplasm)
   Genes: RHTO_03406
   Rhea 14277; KEGG R01446; MetaNetX MNXR101018
   Note: Included by getModelFromHomology

32. (S)-lactate:ferricytochrome-c 2-oxidoreductase, EC 1.1.2.3
   (S)-lactate [cytoplasm] + 2 ferricytochrome c [mitochondrion] → 2 ferrocytochrome c [mitochondrion] + pyruvate [cytoplasm]
   Genes: RHTO_05208 and RHTO_00251
   KEGG R00196; MetaNetX MNXR138562;MNXR138959
   Note: Included by getModelFromHomology

33. aldehyde dehydrogenase (acetaldehyde, NADP), EC 1.2.1.4
   acetaldehyde + H2O + NADP(+) → acetate + 2 H+ + NADPH  (cytoplasm)
   Genes: RHTO_04310 or RHTO_04425 or RHTO_05838
   Rhea 25298; KEGG R00711; MetaNetX MNXR95750
   Note: Included by getModelFromHomology

34. acetyl-CoA synthetase, EC 6.2.1.1
   acetate + ATP + CoA → acetyl-CoA + AMP + diphosphate  (cytoplasm)
   Genes: RHTO_08027
   Rhea 23176; KEGG R00235; MetaNetX MNXR95413
   Note: Included by getModelFromHomology

35. 2-isopropylmalate synthase, EC 2.3.3.13
   3-methyl-2-oxobutanoate + acetyl-CoA + H2O → 2-isopropylmalate + CoA + H+  (cytoplasm)
   Genes: RHTO_03109
   Rhea 21524; KEGG R01213; MetaNetX MNXR100879;MNXR132738
   Note: Included by getModelFromHomology

36. acetyl-CoA C-acetyltransferase, EC 2.3.1.9
   2 acetyl-CoA → acetoacetyl-CoA + CoA  (cytoplasm)
   Genes: RHTO_02048
   Rhea 21036; KEGG R00238; MetaNetX MNXR95194
   Note: Included by getModelFromHomology

37. acetyl-CoA carboxylase, reaction, EC 6.3.4.14
   acetyl-CoA + ATP + bicarbonate → ADP + H+ + malonyl-CoA + phosphate  (cytoplasm)
   Genes: RHTO_02161 and RHTO_02004
   Rhea 11308; KEGG R00742; MetaNetX MNXR95219
   Note: Identified from homology to Yarrowia lipolytica

38. malate synthase, EC 2.3.3.9
   acetyl-CoA + glyoxylate + H2O → (S)-malate + CoA + H+  (cytoplasm)
   Genes: RHTO_01459
   Rhea 18181; KEGG R00472; MetaNetX MNXR101347
   Note: Included by getModelFromHomology

39. phosphate transacetylase, EC 2.3.1.8
   acetyl-CoA + phosphate → acetyl-phosphate + CoA  (cytoplasm)
   Rhea 19521; KEGG R00230; MetaNetX MNXR103319

40. aldehyde dehydrogenase (indole-3-acetaldehyde, NADP), EC 1.2.1.4
   H2O + indol-3-ylacetaldehyde + NADP(+) → 2 H+ + indole-3-acetate + NADPH  (cytoplasm)
   Genes: RHTO_04310 or RHTO_04425 or RHTO_05838
   MetaNetX MNXR95746
   Note: Included by getModelFromHomology

41. malate synthase, EC 2.3.3.9
   acetyl-CoA + glyoxylate + H2O → (S)-malate + CoA + H+  (peroxisome)
   Genes: RHTO_01459
   Rhea 18181; KEGG R00472; MetaNetX MNXR101347
   Note: Included by getModelFromHomology

42. malate dehydrogenase, peroxisomal, EC 1.1.1.37
   (S)-malate + NAD → H+ + NADH + oxaloacetate  (peroxisome)
   Genes: RHTO_03745
   Rhea 21432; KEGG R00342; MetaNetX MNXR101439
   Note: Included by getModelFromHomology

43. tetrahydrofolate aminomethyltransferase, EC 1.4.4.2, 1.8.1.4, 2.1.2.10
   5,10-methenyl-THF + H2O → 5-formyltetrahydrofolic acid + H+  (mitochondrion)
   Genes: RHTO_02808 and RHTO_01709 and RHTO_07893 and RHTO_06925
   Rhea 34767; KEGG R02300; MetaNetX MNXR99614
   Note: Included by getModelFromHomology

44. (R)-lactate:ferricytochrome-c 2-oxidoreductase, EC 1.1.2.4, 1.1.99.-
   (R)-lactate [cytoplasm] + 2 ferricytochrome c [mitochondrion] → 2 ferrocytochrome c [mitochondrion] + pyruvate [cytoplasm]
   Genes: (RHTO_06352 and RHTO_05208) or (RHTO_05208 and RHTO_02645)
   KEGG R00197;R00198; MetaNetX MNXR138960;MNXR142530
   Note: Included by getModelFromHomology

45. glycine-cleavage complex (lipoamide), EC 1.4.4.2, 1.8.1.4, 2.1.2.10
   H+ + L-glycine + lipoamide → CO2 + S(8)-aminomethyldihydrolipoamide  (mitochondrion)
   Genes: RHTO_02808 and RHTO_01709 and RHTO_07893 and RHTO_06925
   MetaNetX MNXR100065
   Note: Included by getModelFromHomology

46. glycine-cleavage system (lipoamide), EC 1.4.4.2, 1.8.1.4, 2.1.2.10
   S(8)-aminomethyldihydrolipoamide + THF → 5,10-methylenetetrahydrofolate + ammonium + dihydrolipoamide  (mitochondrion)
   Genes: RHTO_02808 and RHTO_01709 and RHTO_07893 and RHTO_06925
   MetaNetX MNXR100064
   Note: Included by getModelFromHomology

47. glycine-cleavage complex (lipoamide), EC 1.2.4.2, 1.4.4.2, 1.8.1.4, 2.1.2.10, 2.3.1.61
   dihydrolipoamide + NAD → H+ + lipoamide + NADH  (mitochondrion)
   Genes: (RHTO_02312 and RHTO_07893 and RHTO_04225) or (RHTO_02312 and RHTO_07893 and RHTO_07860) or (RHTO_02808 and RHTO_01709 and RHTO_07893 and RHTO_06925) or RHTO_07860
   Rhea 33059; KEGG R01698; MetaNetX MNXR100066
   Note: Included by getModelFromHomology

48. oxoglutarate dehydrogenase (lipoamide), EC 1.2.4.2, 1.8.1.4, 2.3.1.61
   2-oxoglutarate + H+ + lipoamide → CO2 + S(8)-succinyldihydrolipoamide  (mitochondrion)
   Genes: RHTO_02312 and RHTO_07893 and RHTO_07860
   MetaNetX MNXR95657
   Note: Included by getModelFromHomology

49. oxoglutarate dehydrogenase (dihydrolipoamide S-succinyltransferase), EC 1.2.4.2, 1.8.1.4, 2.3.1.61
   CoA + S(8)-succinyldihydrolipoamide → dihydrolipoamide + succinyl-CoA  (mitochondrion)
   Genes: RHTO_02312 and RHTO_07893 and RHTO_07860
   MetaNetX MNXR95656
   Note: Included by getModelFromHomology

50. glycine-cleavage complex (lipoylprotein), EC 1.4.4.2, 1.8.1.4, 2.1.2.10
   H+ + L-glycine + lipoylprotein → CO2 + S(8)-aminomethyldihydrolipoylprotein  (mitochondrion)
   Genes: RHTO_02808 and RHTO_01709 and RHTO_07893 and RHTO_06925
   KEGG R03425; MetaNetX MNXR100067;MNXR136497
   Note: Included by getModelFromHomology

51. glycine-cleavage complex (lipoylprotein), EC 1.4.4.2, 1.8.1.4, 2.1.2.10
   S(8)-aminomethyldihydrolipoylprotein + THF → 5,10-methylenetetrahydrofolate + ammonium + dihydrolipoylprotein  (mitochondrion)
   Genes: RHTO_02808 and RHTO_01709 and RHTO_07893 and RHTO_06925
   KEGG R04125; MetaNetX MNXR100068;MNXR139249;MNXR142211
   Note: Included by getModelFromHomology

52. glycine-cleavage complex (lipoylprotein), EC 1.4.4.2, 1.8.1.4, 2.1.2.10
   dihydrolipoylprotein + NAD → H+ + lipoylprotein + NADH  (mitochondrion)
   Genes: RHTO_02808 and RHTO_01709 and RHTO_07893 and RHTO_06925
   KEGG R03815; MetaNetX MNXR100069
   Note: Included by getModelFromHomology

53. hydroxyacylglutathione hydrolase, EC 3.1.2.6
   (R)-S-lactoylglutathione + H2O → (R)-lactate + glutathione + H+  (cytoplasm)
   Genes: RHTO_00838
   Rhea 25245; KEGG R01736; MetaNetX MNXR100353
   Note: Included by getModelFromHomology

54. lactoylglutathione lyase, EC 4.4.1.5
   glutathione + methylglyoxal → (R)-S-lactoylglutathione  (cytoplasm)
   Genes: RHTO_02522
   Rhea 19069; KEGG R02530; MetaNetX MNXR100355
   Note: Included by getModelFromHomology